Arginine and proline metabolism in Homo sapiens
Subsystem of blankName (saracardoso/Metabolic_Models), a genome-scale metabolic model of Homo sapiens. It holds 65 reactions and 53 genes.

- citrulline + H+ + Pi -> carbamoyl-phosphate + ornithine in the mitochondria. MAR03809 (EC 2.1.3.3), encoded by OTC. PMID 12788037, 893420. Closed in the default model.
- AKG + ornithine <-> glutamate + L-glutamate 5-semialdehyde in the mitochondria. MAR03807 (EC 2.6.1.13), encoded by OAT. PMID 11465067, 3816496, 6819292.
- glutamate + 2 H+ + NADH -> H2O + L-glutamate 5-semialdehyde + NAD+ in the mitochondria. MAR03806 (EC 1.5.1.12), encoded by ALDH4A1. PMID 1286669, 2211729. Closed in the default model.
- ATP + glutamate -> ADP + glutamyl-5-phosphate in the mitochondria. MAR03895 (EC 2.7.2.11), encoded by ALDH18A1. PMID 10736367, 8761662.
- glutamyl-5-phosphate + H+ + NADPH -> L-glutamate 5-semialdehyde + NADP+ + Pi in the mitochondria. MAR03897 (EC 1.2.1.41), encoded by ALDH18A1. PMID 10736367, 8761662.
- acetyl-CoA + glutamate -> CoA + H+ + N-acetyl-L-glutamate in the mitochondria. MAR08416, encoded by NAGS. Closed in the default model.
- arginine + H2O -> ornithine + urea in the cytosol. MAR03816 (EC 3.5.3.1), encoded by ARG2 or ARG1. PMID 12055339, 3583682, 743206, 9144563. Closed in the default model.
- H+ + ornithine -> CO2 + putrescine in the cytosol. MAR04212 (EC 4.1.1.17), encoded by ODC1. PMID 10623504, 15670771, 6853503, 8608396.
- putrescine + S-adenosylmethioninamine -> 5-methylthioadenosine + H+ + spermidine in the cytosol. MAR04075 (EC 2.5.1.16), encoded by SRM. PMID 2730590, 3109311. Closed in the default model.
- 5-methylthioadenosine + Pi -> adenine + methylthioribose-1p in the cytosol. MAR05384 (EC 2.4.2.28), encoded by MTAP. PMID 1903946, 415762, 5378381, 7732755.
- S-adenosylmethioninamine + spermidine -> 5-methylthioadenosine + H+ + spermine in the cytosol. MAR04077 (EC 2.5.1.16, 2.5.1.22), encoded by SMS or SRM. PMID 2730590, 3109311.
- CoA + H+ + N1-acetylspermidine <-> acetyl-CoA + spermidine in the cytosol. MAR06938 (EC 2.3.1.57), encoded by SAT1 or SAT2. PMID 10978316.
- CoA + H+ + N8-acetylspermidine <-> acetyl-CoA + spermidine in the cytosol. MAR06940, no gene assigned.
- acetyl-CoA + putrescine -> CoA + H+ + N-acetylputrescine in the cytosol. MAR08603 (EC 2.3.1.57), encoded by SAT1 or SAT2.
- H2O + N-acetylputrescine + O2 -> H+ + H2O2 + N4-acetylaminobutanal + NH3 in the cytosol. MAR08604 (EC 1.4.3.4), encoded by AOC1 or MAOB or AOC3 or AOC2 or MAOA.
- H2O + N4-acetylaminobutanal + NAD+ -> 4-acetamidobutanoate + 2 H+ + NADH in the cytosol. MAR08605 (EC 1.2.1.3), encoded by ALDH3A2 or ALDH2 or ALDH1B1 or ALDH9A1 or ALDH7A1.
- dehydrospermidine + H+ + NADH <-> NAD+ + spermidine in the cytosol. MAR06965 (EC 2.5.1.46), encoded by DHPS. PMID 9188485, 9188485, 9188485, 9188485.
- H2O + O2 + putrescine -> 4-aminobutanal + H+ + H2O2 + NH3 in the cytosol. MAR08606 (EC 1.4.3.22), encoded by AOC1 or AOC2.
- H2O + N-acetylornithine <-> acetate + ornithine in the cytosol. MAR08425 (EC 3.5.1.14), encoded by ABHD14A-ACY1 or ACY1.
- arginine + H2O -> citrulline + H+ + NH3 in the cytosol. MAR03832 (EC 3.5.3.6), no gene assigned. Closed in the default model.
- CO2 + H2O -> H+ + HCO3- in the mitochondria. MAR03956 (EC 4.2.1.1), encoded by CA5B or CA5A.
- H+ + SAM -> CO2 + S-adenosylmethioninamine in the cytosol. MAR04073 (EC 4.1.1.50), encoded by AMD1. PMID 1764068.
- arginine + H+ + NADPH + O2 -> H2O + N-(omega)-hydroxyarginine + NADP+ in the cytosol. MAR04190 (EC 1.14.13.39), encoded by NOS2 or NOS1 or NOS3. PMID 11125020, 7515853. Closed in the default model.
- 2 N-(omega)-hydroxyarginine + NADPH + 2 O2 -> 2 citrulline + H+ + 2 H2O + NADP+ + 2 NO in the cytosol. MAR03993 (EC 1.14.13.39), encoded by NOS2 or NOS1 or NOS3. Closed in the default model.
- arginine + H+ -> agmatine + CO2 in the mitochondria. MAR04191 (EC 4.1.1.19), encoded by AZIN2. PMID 10800966, 14738999.
- agmatine + H2O -> putrescine + urea in the mitochondria. MAR04424 (EC 3.5.3.11), encoded by AGMAT. PMID 11804860, 14648699.
- H+ + ornithine -> CO2 + putrescine in the extracellular. MAR04422 (EC 4.1.1.17), encoded by ODC1. PMID 10623504, 15670771, 6853503, 8608396.
- H2O + O2 + putrescine -> 4-aminobutanal + H+ + H2O2 + NH3 in the extracellular. MAR04423 (EC 1.4.3.10, 1.4.3.6), encoded by AOC1 or AOC3 or AOC2. PMID 12072962, 15795708, 17006978, 6403048. Closed in the default model.
- creatine + H+ + SAH <-> guanidinoacetate + SAM in the cytosol. MAR04583 (EC 2.1.1.2), encoded by GAMT. PMID 11165387, 12969151, 13192118, 15465786, 8547310.
- H2O + O2 + spermine -> H+ + H2O2 + NH3 + spermine monoaldehyde in the extracellular. MAR06932 (EC 1.4.3.6, 1.4.3.21, 1.4.3.22), encoded by AOC1 or AOC3 or AOC2. PMID 7040832, 10047787. Closed in the default model.
- H2O + O2 + spermine monoaldehyde -> H+ + H2O2 + NH3 + spermine dialdehyde in the extracellular. MAR06935 (EC 1.4.3.6, 1.4.3.21, 1.4.3.22), encoded by AOC1 or AOC3 or AOC2. PMID 10047787, 7040832. Closed in the default model.
- H2O + O2 + spermidine -> H+ + H2O2 + NH3 + spermidine monoaldehyde 1 in the extracellular. MAR06942 (EC 1.4.3.6, 1.4.3.21, 1.4.3.22), encoded by AOC1 or AOC3 or AOC2. PMID 10047787, 7040832. Closed in the default model.
- H2O + O2 + spermidine monoaldehyde 1 -> H+ + H2O2 + NH3 + spermidine dialdehyde in the extracellular. MAR06948 (EC 1.4.3.6, 1.4.3.21, 1.4.3.22), encoded by AOC1 or AOC3 or AOC2. PMID 7040832, 10047787. Closed in the default model.
- H2O + O2 + spermidine -> H+ + H2O2 + NH3 + spermidine monoaldehyde 2 in the extracellular. MAR06945 (EC 1.4.3.6, 1.4.3.21, 1.4.3.22), encoded by AOC1 or AOC3 or AOC2. PMID 7040832, 10047787. Closed in the default model.
- H2O + O2 + spermidine monoaldehyde 2 -> H+ + H2O2 + NH3 + spermidine dialdehyde in the extracellular. MAR06951 (EC 1.4.3.6, 1.4.3.21, 1.4.3.22), encoded by AOC1 or AOC3 or AOC2. PMID 10047787, 7040832. Closed in the default model.
- 1,3-diaminopropane + 1-pyrroline <-> dehydrospermidine in the cytosol. MAR06966 (EC 2.5.1.46), encoded by DHPS. PMID 9188485, 9188485, 9188485, 9188485.
- arginine + H2O -> ornithine + urea in the mitochondria. MAR08426 (EC 3.5.3.1), encoded by ARG2 or ARG1. Closed in the default model.
- ADP + creatine-phosphate + H+ -> ATP + creatine in the mitochondria. MAR08427 (EC 2.7.3.2), encoded by CKM or CKMT2 or CKB or CKMT1A or CKMT1B. Closed in the default model.
- creatine-phosphate -> creatinine + Pi in the cytosol. MAR08431, no gene assigned.
- FAD + sarcosine + THF -> 5,10-methylene-THF + FADH2 + glycine in the mitochondria. MAR08432 (EC 1.5.8.3), encoded by SARDH. Closed in the default model.
- 2,3-diketo-5-methylthiopentyl-1-phosphate + H2O + O2 -> 4-methylthio-2-oxobutanoic acid + formate + 2 H+ + Pi in the cytosol. 2, 3-Diketo-5-Methylthio-1-Phosphopentane Degradation Reaction, no gene assigned. PMID 2543672. Closed in the default model.
- 4-methylthio-2-oxobutanoic acid + glutamine + 2 H+ -> glutamate + methionine in the cytosol. MAR08607, no gene assigned.
- arginine + 2 NADPH + 2 O2 -> citrulline + 2 H2O + 2 NADP+ + NO in the cytosol. L-Arginine, NADPH:Oxygen Oxidoreductase (Nitric-Oxide-Forming) (EC 1.14.13.39), encoded by NOS2 or NOS1 or NOS3. PMID 11125020, 7515853.
- 1-pyrroline-5-carboxylate + H+ + H2O -> L-glutamate 5-semialdehyde in the cytosol. MAR03819 (EC 1.5.1.12), encoded by ALDH4A1. Closed in the default model.
- 1-pyrroline-5-carboxylate + H+ + H2O -> L-glutamate 5-semialdehyde in the mitochondria. MAR03820 (EC 1.5.1.12), encoded by ALDH4A1. PMID 1286669, 2211729, 8621661. Closed in the default model.
- 1-pyrroline-5-carboxylate + 2 H+ + NADPH -> NADP+ + proline in the cytosol. MAR03833 (EC 1.5.1.2), encoded by PYCR3 or PYCR2 or PYCR1 or LEFTY1. PMID 12514185, 2722838, 3768405, 6250440. Closed in the default model.
- AKG + O2 + proline -> CO2 + succinate + trans-4-hydroxy-L-proline in the cytosol. MAR04776 (EC 1.14.11.2), encoded by P4HA2 or P4HA1 or P4HA3. Closed in the default model.
- NAD+ + trans-4-hydroxy-L-proline -> 2 H+ + L-1-pyrroline-3-hydroxy-5-carboxylate + NADH in the cytosol. MAR04778 (EC 1.5.1.2), encoded by PYCR3 or PYCR2 or PYCR1 or LEFTY1. PMID 12514185, 3768405, 6250440, 675382. Closed in the default model.
- NADP+ + trans-4-hydroxy-L-proline -> 2 H+ + L-1-pyrroline-3-hydroxy-5-carboxylate + NADPH in the cytosol. MAR04780 (EC 1.5.1.2), encoded by PYCR3 or PYCR2 or PYCR1 or LEFTY1. PMID 12514185, 3768405, 6250440, 675382. Closed in the default model.
- FAD + proline -> 1-pyrroline-5-carboxylate + FADH2 + H+ in the cytosol. MAR08610 (EC 1.5.99.8), encoded by PRODH2. Closed in the default model.
- 1-pyrroline-5-carboxylate + 2 H+ + NADH -> NAD+ + proline in the cytosol. MAR03835 (EC 1.5.1.2), encoded by PYCR3 or PYCR2 or PYCR1 or LEFTY1. PMID 12376638, 12514185, 16730026, 3768405, 6250440, 9003320. Closed in the default model.
- 1-pyrroline-5-carboxylate + 2 H+ + NADH -> NAD+ + proline in the mitochondria. MAR03837 (EC 1.5.1.2), encoded by PYCR3 or PYCR2 or PYCR1 or LEFTY1. Closed in the default model.
- AKG + O2 + proline -> CO2 + succinate + trans-4-hydroxy-L-proline in the mitochondria. MAR04777 (EC 1.14.11.2), encoded by P4HA2 or P4HA1 or P4HA3. Closed in the default model.
- NAD+ + trans-4-hydroxy-L-proline -> 2 H+ + L-1-pyrroline-3-hydroxy-5-carboxylate + NADH in the mitochondria. MAR04779 (EC 1.5.1.2), encoded by PYCR3 or PYCR2 or PYCR1 or LEFTY1. PMID 12514185, 3768405, 6250440, 675382. Closed in the default model.
- 2 H2O + L-1-pyrroline-3-hydroxy-5-carboxylate + NAD+ -> H+ + L-erythro-4-hydroxyglutamate + NADH in the mitochondria. MAR04784 (EC 1.5.1.12), encoded by ALDH4A1. PMID 1286669, 15535970, 2211729.
- AKG + L-erythro-4-hydroxyglutamate -> 4-hydroxy-2-oxoglutarate + glutamate in the mitochondria. MAR04786 (EC 2.6.1.1, 2.6.1.23), encoded by GOT1 or GOT2.
- 4-hydroxy-2-oxoglutarate -> glyoxalate + pyruvate in the mitochondria. MAR04787 (EC 4.1.3.16), encoded by HOGA1.
- 2 H+ + L-erythro-4-hydroxyglutamate + NADH -> H2O + L-4-hydroxyglutamate semialdehyde + NAD+ in the mitochondria. MAR08097 (EC 1.5.1.12), encoded by ALDH4A1. Closed in the default model.
- L-erythro-4-hydroxyglutamate + OAA -> 4-hydroxy-2-oxoglutarate + aspartate in the mitochondria. MAR08098 (EC 2.6.1.21), encoded by GOT2.
- 2 H2O + L-1-pyrroline-3-hydroxy-5-carboxylate + NADP+ -> H+ + L-erythro-4-hydroxyglutamate + NADPH in the mitochondria. MAR04785 (EC 1.5.1.12), encoded by ALDH4A1. PMID 1286669, 2211729. Closed in the default model.
- H+ + H2O + L-1-pyrroline-3-hydroxy-5-carboxylate -> L-4-hydroxyglutamate semialdehyde in the mitochondria. MAR08096 (EC 1.5.1.12), encoded by ALDH4A1. Closed in the default model.
- NADP+ + trans-4-hydroxy-L-proline -> 2 H+ + L-1-pyrroline-3-hydroxy-5-carboxylate + NADPH in the mitochondria. MAR04781 (EC 1.5.1.2), encoded by PYCR3 or PYCR2 or PYCR1 or LEFTY1. PMID 12514185, 3768405, 6250440, 675382.
- FAD + proline -> 1-pyrroline-5-carboxylate + FADH2 + H+ in the mitochondria. MAR08611 (EC 1.5.99.8), encoded by PRODH or PRODH2. Closed in the default model.
- 1-pyrroline-5-carboxylate + H+ + ubiquinol -> proline + ubiquinone in the mitochondria. MAR03838 (EC 1.5.99.8), encoded by PRODH or PRODH2. PMID 18506409. Closed in the default model.
- 1-pyrroline-5-carboxylate + 2 H+ + NADPH -> NADP+ + proline in the mitochondria. MAR08609 (EC 1.5.1.2), encoded by PYCR3 or PYCR2 or PYCR1 or LEFTY1. Closed in the default model.

Genes: ALDH4A1, OAT, OTC, ARG2, ARG1, PYCR3, PYCR2, PYCR1, LEFTY1, PRODH, PRODH2, ALDH18A1, CA5B, CA5A, NOS2, NOS1, NOS3, AMD1, SRM, SMS, AZIN2, ODC1, AOC1, AOC3, AOC2, AGMAT, GAMT, P4HA2, P4HA1, P4HA3, GOT1, GOT2, HOGA1, MTAP, SAT1, SAT2, DHPS, NAGS, ABHD14A-ACY1, ACY1, CKM, CKMT2, CKB, CKMT1A, CKMT1B, SARDH, MAOB, MAOA, ALDH3A2, ALDH2, ALDH1B1, ALDH9A1, ALDH7A1